A KEGG organism pathway
Organism: Buchnera aphidicola LL01 (Acyrthosiphon pisum) (Prokaryotes > Bacteria > Enterobacteria > Buchnera)
Derived from the reference map by orthology, which does not show that the pathway is active here.

Genes
CWO_00250: serine acetyltransferase [K00640; EC 2.3.1.30]

Name of this pathway: Exopolysaccharide biosynthesis - Buchnera aphidicola LL01 (Acyrthosiphon pisum)
KEGG pathway bua00543
Class: Metabolism > Glycan biosynthesis and metabolism
